vitamin E biosynthesis (tocopherols) in an organism or community that the file does not name
Subsystem of ectocyc (bioasp/meneco), a genome-scale metabolic model of an organism or community that the file does not name. It holds 6 reactions.
The model file names no subsystems; reactions are grouped by the subsystem or pathway that their identifiers have in BiGG, VMH, KEGG or MetaCyc, so a group may be only a fragment of its pathway.

- 2-methyl-6-phytyl-1,4-benzoquinol: C27H46O2 => delta-tocopherol: C27H46O2 in the CCO-CYTOSOL. rxn07334, no gene assigned.
- delta-tocopherol: C27H46O2 + S-adenosyl-L-methionine: C15H23N6O5S => H+: H + beta-tocopherol: C28H48O2 + S-adenosyl-L-homocysteine: C14H20N6O5S in the CCO-CYTOSOL. rxn07335, no gene assigned.
- H+: H + homogentisate: C8H7O4 + phytyl diphosphate: C20H39O7P2 => 2-methyl-6-phytyl-1,4-benzoquinol: C27H46O2 + CO2: CO2 + diphosphate: HO7P2 in the CCO-CYTOSOL. rxn07331, no gene assigned.
- 2-methyl-6-phytyl-1,4-benzoquinol: C27H46O2 + S-adenosyl-L-methionine: C15H23N6O5S => H+: H + 2,3-dimethyl-6-phytyl-1,4-benzoquinol: C28H48O2 + S-adenosyl-L-homocysteine: C14H20N6O5S in the CCO-CYTOSOL. rxn07332, no gene assigned.
- 2,3-dimethyl-6-phytyl-1,4-benzoquinol: C28H48O2 => gamma-tocopherol: C28H48O2 in the CCO-CYTOSOL. rxn07333, no gene assigned.
- gamma-tocopherol: C28H48O2 + S-adenosyl-L-methionine: C15H23N6O5S => H+: H + S-adenosyl-L-homocysteine: C14H20N6O5S + alpha-tocopherol: C29H50O2 in the CCO-CYTOSOL. S-adenosyl-L-methionine:gamma-tocopherol 5-O-methyltransferase, no gene assigned.